Pathway: Metabolic pathways - Apaloderma vittatum (bar-tailed trogon) (part 4 of 11)
KEGG pathway avit01100
Organism: Apaloderma vittatum (bar-tailed trogon) (Eukaryotes > Animals > Birds > other Telluraves)
Derived from the reference map by orthology, which does not show that the pathway is active here.
Only part of this genome's gene assignments is listed here.

Bile acid biosynthesis, cholesterol => cholate/chenodeoxycholate (module M00104, partly present):
11) (25S)-3alpha,7alpha,12alpha-Trihydroxy-5beta-cholestan-26-oyl-CoA <=> (24E)-3alpha,7alpha,12alpha-Trihydroxy-5beta-cholest-24-enoyl-CoA. (25S)-3alpha,7alpha,12alpha-Trihydroxy-5beta-cholestan-26-oyl-CoA + Acceptor <=> (24E)-3alpha,7alpha,12alpha-Trihydroxy-5beta-cholest-24-enoyl-CoA + Reduced acceptor (R08735, EC 1.17.99.3). Catalysed by 3alpha,7alpha,12alpha-trihydroxy-5beta-cholestanoyl-CoA 24-hydroxylase: ACOX2 (104272361).
12) (24E)-3alpha,7alpha,12alpha-Trihydroxy-5beta-cholest-24-enoyl-CoA <=> (24R,25R)-3alpha,7alpha,12alpha,24-Tetrahydroxy-5beta-cholestanoyl-CoA. (24R,25R)-3alpha,7alpha,12alpha,24-Tetrahydroxy-5beta-cholestanoyl-CoA <=> (24E)-3alpha,7alpha,12alpha-Trihydroxy-5beta-cholest-24-enoyl-CoA + H2O (R04813, EC 4.2.1.107). Catalysed by (3R)-3-hydroxyacyl-CoA dehydrogenase / 3a,7a,12a-trihydroxy-5b-cholest-24-enoyl-CoA hydratase / enoyl-CoA hydratase 2: HSD17B4.
13) (24R,25R)-3alpha,7alpha,12alpha,24-Tetrahydroxy-5beta-cholestanoyl-CoA <=> 3alpha,7alpha,12alpha-Trihydroxy-5beta-24-oxocholestanoyl-CoA. (24R,25R)-3alpha,7alpha,12alpha,24-Tetrahydroxy-5beta-cholestanoyl-CoA + NAD+ <=> 3alpha,7alpha,12alpha-Trihydroxy-5beta-24-oxocholestanoyl-CoA + NADH + H+ (R04812, EC 1.1.1.-). Catalysed by (3R)-3-hydroxyacyl-CoA dehydrogenase / 3a,7a,12a-trihydroxy-5b-cholest-24-enoyl-CoA hydratase / enoyl-CoA hydratase 2: HSD17B4.
14) 3alpha,7alpha,12alpha-Trihydroxy-5beta-24-oxocholestanoyl-CoA <=> Choloyl-CoA. Reaction R03719.
15) Choloyl-CoA <=> Cholic acid. Choloyl-CoA + H2O <=> Cholic acid + CoA (R07296, EC 3.1.2.27). Catalysed by acyl-CoA thioesterase 8: 104268624.
16) From the product of step 2: 7alpha-Hydroxycholest-4-en-3-one <=> 7alpha-Hydroxy-5beta-cholestan-3-one. 7alpha-Hydroxy-5beta-cholestan-3-one + NADP+ <=> 7alpha-Hydroxycholest-4-en-3-one + NADPH + H+ (R04817, EC 1.3.1.3). Catalysed by 3-oxo-5-beta-steroid 4-dehydrogenase: 104268300.
17) 7alpha-Hydroxy-5beta-cholestan-3-one <=> 3alpha,7alpha-Dihydroxy-5beta-cholestane. Reaction R04818 or R04819.
18) 3alpha,7alpha-Dihydroxy-5beta-cholestane <=> 3alpha,7alpha,26-Trihydroxy-5beta-cholestane. 3alpha,7alpha-Dihydroxy-5beta-cholestane + Oxygen + 2 H+ + 2 Reduced adrenal ferredoxin <=> 3alpha,7alpha,26-Trihydroxy-5beta-cholestane + H2O + 2 Oxidized adrenal ferredoxin (R04806, EC 1.14.15.15). Catalysed by cholestanetriol 26-monooxygenase: 104271934.
19) 3alpha,7alpha,26-Trihydroxy-5beta-cholestane <=> 3alpha,7alpha-Dihydroxy-5beta-cholestan-26-al (R08758, EC 1.14.15.15). Catalysed by cholestanetriol 26-monooxygenase: 104271934.
20) 3alpha,7alpha-Dihydroxy-5beta-cholestan-26-al <=> 3alpha,7alpha-Dihydroxy-5beta-cholestanate. 3alpha,7alpha-Dihydroxy-5beta-cholestan-26-al + Oxygen + 2 H+ + 2 Reduced adrenal ferredoxin <=> 3alpha,7alpha-Dihydroxy-5beta-cholestanate + H2O + 2 Oxidized adrenal ferredoxin (R08760, EC 1.14.15.15). Catalysed by cholestanetriol 26-monooxygenase: 104271934.
21) 3alpha,7alpha-Dihydroxy-5beta-cholestanate <=> (25R)-3alpha,7alpha-Dihydroxy-5beta-cholestanoyl-CoA. Reaction R08738.
22) (25R)-3alpha,7alpha-Dihydroxy-5beta-cholestanoyl-CoA <=> (25S)-3alpha,7alpha-Dihydroxy-5beta-cholestanoyl-CoA. Reaction R08739.
23) (25S)-3alpha,7alpha-Dihydroxy-5beta-cholestanoyl-CoA <=> (24E)-3alpha,7alpha-Dihydroxy-5beta-cholest-24-enoyl-CoA. (25S)-3alpha,7alpha-Dihydroxy-5beta-cholestanoyl-CoA + Acceptor <=> (24E)-3alpha,7alpha-Dihydroxy-5beta-cholest-24-enoyl-CoA + Reduced acceptor (R08740, EC 1.17.99.3). Catalysed by 3alpha,7alpha,12alpha-trihydroxy-5beta-cholestanoyl-CoA 24-hydroxylase: ACOX2.
24) (24E)-3alpha,7alpha-Dihydroxy-5beta-cholest-24-enoyl-CoA <=> (24R,25R)-3alpha,7alpha,24-Trihydroxy-5beta-cholestanoyl-CoA. (24E)-3alpha,7alpha-Dihydroxy-5beta-cholest-24-enoyl-CoA + H2O <=> (24R,25R)-3alpha,7alpha,24-Trihydroxy-5beta-cholestanoyl-CoA (R04809, EC 4.2.1.107). Catalysed by (3R)-3-hydroxyacyl-CoA dehydrogenase / 3a,7a,12a-trihydroxy-5b-cholest-24-enoyl-CoA hydratase / enoyl-CoA hydratase 2: HSD17B4.
25) (24R,25R)-3alpha,7alpha,24-Trihydroxy-5beta-cholestanoyl-CoA <=> 3alpha,7alpha-Dihydroxy-5beta-24-oxocholestanoyl-CoA. (24R,25R)-3alpha,7alpha,24-Trihydroxy-5beta-cholestanoyl-CoA + NAD+ <=> 3alpha,7alpha-Dihydroxy-5beta-24-oxocholestanoyl-CoA + NADH + H+ (R04810, EC 1.1.1.-). Catalysed by (3R)-3-hydroxyacyl-CoA dehydrogenase / 3a,7a,12a-trihydroxy-5b-cholest-24-enoyl-CoA hydratase / enoyl-CoA hydratase 2: HSD17B4.
26) 3alpha,7alpha-Dihydroxy-5beta-24-oxocholestanoyl-CoA <=> Chenodeoxycholoyl-CoA. Reaction R04811.
27) Chenodeoxycholoyl-CoA <=> Chenodeoxycholate. Chenodeoxycholate + CoA <=> Chenodeoxycholoyl-CoA + H2O (R03974, EC 3.1.2.27). Catalysed by acyl-CoA thioesterase 8: 104268624.

Cholesterol biosynthesis, FPP => cholesterol (module M00101, partly present):
1) trans,trans-Farnesyl diphosphate <=> Presqualene diphosphate. 2 trans,trans-Farnesyl diphosphate <=> Diphosphate + Presqualene diphosphate (R00702, EC 2.5.1.21). Catalysed by farnesyl-diphosphate farnesyltransferase: FDFT1 (104267164).
2) Presqualene diphosphate <=> Squalene. Presqualene diphosphate + NADPH + H+ <=> Diphosphate + Squalene + NADP+ (R02872, EC 2.5.1.21). Catalysed by farnesyl-diphosphate farnesyltransferase: FDFT1.
3) Squalene <=> (S)-2,3-Epoxysqualene. Squalene + Oxygen + [Reduced NADPH---hemoprotein reductase] <=> (S)-2,3-Epoxysqualene + [Oxidized NADPH---hemoprotein reductase] + H2O (R02874, EC 1.14.14.17). Catalysed by squalene monooxygenase: SQLE (104272064).
4) (S)-2,3-Epoxysqualene <=> Lanosterol (R03199, EC 5.4.99.7). Catalysed by lanosterol synthase: LSS (104280786).
5) Lanosterol <=> 4,4-Dimethyl-5alpha-cholesta-8,14,24-trien-3beta-ol. Lanosterol + 3 [Reduced NADPH---hemoprotein reductase] + 3 Oxygen <=> 4,4-Dimethyl-5alpha-cholesta-8,14,24-trien-3beta-ol + Formate + 3 [Oxidized NADPH---hemoprotein reductase] + 4 H2O (R05640, EC 1.14.14.154). Catalysed by sterol 14alpha-demethylase: 104278257, 104280066.
6) 4,4-Dimethyl-5alpha-cholesta-8,14,24-trien-3beta-ol <=> 14-Demethyllanosterol. 14-Demethyllanosterol + NADP+ <=> 4,4-Dimethyl-5alpha-cholesta-8,14,24-trien-3beta-ol + NADPH + H+ (R05639, EC 1.3.1.70). Catalysed by Delta14-sterol reductase (lamin-B receptor): LBR (104273012).
7) 14-Demethyllanosterol <=> 4alpha-Methylzymosterol-4-carboxylate. 14-Demethyllanosterol + 6 Ferrocytochrome b5 + 3 Oxygen + 6 H+ <=> 4alpha-Methylzymosterol-4-carboxylate + 6 Ferricytochrome b5 + 4 H2O (R07509, EC 1.14.18.9). Catalysed by methylsterol monooxygenase: MSMO1 (104269077).
8) 4alpha-Methylzymosterol-4-carboxylate <=> 3-Keto-4-methylzymosterol. 4alpha-Methylzymosterol-4-carboxylate + NADP+ <=> 3-Keto-4-methylzymosterol + NADPH + H+ + CO2 (R07494, EC 1.1.1.170). Catalysed by sterol-4alpha-carboxylate 3-dehydrogenase (decarboxylating): NSDHL (104276251).
9) 3-Keto-4-methylzymosterol <=> 4alpha-Methylzymosterol. 3-Keto-4-methylzymosterol + NADPH + H+ <=> 4alpha-Methylzymosterol + NADP+ (R07495, EC 1.1.1.270). Catalysed by 17beta-estradiol 17-dehydrogenase / 3beta-hydroxysteroid 3-dehydrogenase: HSD17B7 (104268103).
10) 4alpha-Methylzymosterol <=> 4alpha-Carboxy-5alpha-cholesta-8,24-dien-3beta-ol. 4alpha-Methylzymosterol + 6 Ferrocytochrome b5 + 3 Oxygen + 6 H+ <=> 4alpha-Carboxy-5alpha-cholesta-8,24-dien-3beta-ol + 6 Ferricytochrome b5 + 4 H2O (R12403, EC 1.14.18.9). Catalysed by methylsterol monooxygenase: MSMO1.
11) 4alpha-Carboxy-5alpha-cholesta-8,24-dien-3beta-ol <=> Zymosterone. 4alpha-Carboxy-5alpha-cholesta-8,24-dien-3beta-ol + NADP+ <=> Zymosterone + NADPH + H+ + CO2 (R12404, EC 1.1.1.170). Catalysed by sterol-4alpha-carboxylate 3-dehydrogenase (decarboxylating): NSDHL.
12) Zymosterone <=> Zymosterol. Zymosterone + NADPH + H+ <=> Zymosterol + NADP+ (R12405, EC 1.1.1.270). Catalysed by 17beta-estradiol 17-dehydrogenase / 3beta-hydroxysteroid 3-dehydrogenase: HSD17B7.
13) Zymosterol <=> 5alpha-Cholest-8-en-3beta-ol. Zymosterol + NADPH + H+ <=> 5alpha-Cholest-8-en-3beta-ol + NADP+ (R07498, EC 1.3.1.72). Catalysed by Delta24-sterol reductase: DHCR24 (104270577).
14) 5alpha-Cholest-8-en-3beta-ol <=> Lathosterol. Reaction R03353.
15) Lathosterol <=> 7-Dehydrocholesterol. Lathosterol + 2 Ferrocytochrome b5 + Oxygen + 2 H+ <=> 7-Dehydrocholesterol + 2 Ferricytochrome b5 + 2 H2O (R07215, EC 1.14.19.20). Catalysed by Delta7-sterol 5-desaturase: SC5D (104275998).
16) 7-Dehydrocholesterol <=> Cholesterol. Cholesterol + NAD+ <=> 7-Dehydrocholesterol + NADH + H+ (R01451, EC 1.3.1.21). Catalysed by 7-dehydrocholesterol reductase: DHCR7 (104278228). Alternatively: Cholesterol + NADP+ <=> 7-Dehydrocholesterol + NADPH + H+ (R01456, EC 1.3.1.21). Catalysed by 7-dehydrocholesterol reductase: DHCR7.

Citrate cycle (TCA cycle, Krebs cycle) (module M00009, partly present):
1) Acetyl-CoA + Oxaloacetate <=> Citrate. Reaction R00351.
2) Citrate <=> Isocitrate. Citrate <=> cis-Aconitate + H2O (R01325, EC 4.2.1.3). Catalysed by aconitate hydratase: ACO1 (104277405). Then: Isocitrate <=> cis-Aconitate + H2O (R01900, EC 4.2.1.3). Catalysed by aconitate hydratase: ACO1. Alternatively: Citrate <=> Isocitrate (R01324, EC 4.2.1.3). Catalysed by aconitate hydratase: ACO1.
3) Isocitrate <=> 2-Oxoglutarate. Isocitrate + NADP+ <=> Oxalosuccinate + NADPH + H+ (R01899, EC 1.1.1.42). Catalysed by isocitrate dehydrogenase: IDH1 (104276398). Then: Oxalosuccinate <=> 2-Oxoglutarate + CO2 (R00268, EC 1.1.1.42). Catalysed by isocitrate dehydrogenase: IDH1. Alternatively: Isocitrate + NADP+ <=> 2-Oxoglutarate + CO2 + NADPH + H+ (R00267, EC 1.1.1.42). Catalysed by isocitrate dehydrogenase: IDH1. Alternatively: Isocitrate + NAD+ <=> 2-Oxoglutarate + CO2 + NADH + H+ (R00709, EC 1.1.1.41). Catalysed by isocitrate dehydrogenase (NAD+): IDH3A (104267148).
4) 2-Oxoglutarate + Enzyme N6-(lipoyl)lysine => [Dihydrolipoyllysine-residue succinyltransferase] S-succinyldihydrolipoyllysine. Reaction R00621 (OGDHL), as in step 1 of module M00011. Then: Reaction R03316 (OGDHL), as in step 1 of module M00011. Alternatively: Reaction R01700 (OGDHL), as in step 1 of module M00011.
5) [Dihydrolipoyllysine-residue succinyltransferase] S-succinyldihydrolipoyllysine => Succinyl-CoA + Enzyme N6-(dihydrolipoyl)lysine. Reaction R02570 (DLST), as in step 2 of module M00011.
6) Enzyme N6-(dihydrolipoyl)lysine <=> Enzyme N6-(lipoyl)lysine. Reaction R07618 (DLD), as in step 3 of module M00011.
7) Succinyl-CoA <=> Succinate. Reaction R00432 (SUCLG1, SUCLG2, SUCLA2), as in step 4 of module M00011. Alternatively: Reaction R00727 (SUCLG1, SUCLG2, SUCLA2), as in step 4 of module M00011.
8) Succinate <=> Fumarate. Reaction R02164 (SDHA, SDHB, SDHC, SDHD), as in step 5 of module M00011.
9) Fumarate <=> (S)-Malate. Reaction R01082 (FH), as in step 6 of module M00011.
10) (S)-Malate <=> Oxaloacetate. Reaction R00342 (MDH1, MDH2), as in step 7 of module M00011.

De novo purine biosynthesis, PRPP + glutamine => IMP (module M00048, partly present):
1) 5-Phospho-alpha-D-ribose 1-diphosphate + L-Glutamine <=> 5-Phosphoribosylamine. 5-Phosphoribosylamine + Diphosphate + L-Glutamate <=> L-Glutamine + 5-Phospho-alpha-D-ribose 1-diphosphate + H2O (R01072, EC 2.4.2.14). Catalysed by amidophosphoribosyltransferase: PPAT (104268577).
2) 5-Phosphoribosylamine <=> 5'-Phosphoribosylglycinamide. ATP + 5-Phosphoribosylamine + Glycine <=> ADP + Orthophosphate + 5'-Phosphoribosylglycinamide (R04144, EC 6.3.4.13). Catalysed by phosphoribosylamine--glycine ligase / phosphoribosylglycinamide formyltransferase / phosphoribosylformylglycinamidine cyclo-ligase: GART (104267149), 104279688.
3) 5'-Phosphoribosylglycinamide <=> 5'-Phosphoribosyl-N-formylglycinamide. 10-Formyltetrahydrofolate + 5'-Phosphoribosylglycinamide <=> Tetrahydrofolate + 5'-Phosphoribosyl-N-formylglycinamide (R04325, EC 2.1.2.2). Catalysed by phosphoribosylamine--glycine ligase / phosphoribosylglycinamide formyltransferase / phosphoribosylformylglycinamidine cyclo-ligase: GART, 104279688.
4) 5'-Phosphoribosyl-N-formylglycinamide <=> 2-(Formamido)-N1-(5'-phosphoribosyl)acetamidine. Reaction R04463.
5) 2-(Formamido)-N1-(5'-phosphoribosyl)acetamidine <=> Aminoimidazole ribotide. ATP + 2-(Formamido)-N1-(5'-phosphoribosyl)acetamidine <=> ADP + Orthophosphate + Aminoimidazole ribotide (R04208, EC 6.3.3.1). Catalysed by phosphoribosylamine--glycine ligase / phosphoribosylglycinamide formyltransferase / phosphoribosylformylglycinamidine cyclo-ligase: GART, 104279688.
6) Aminoimidazole ribotide <=> 5-Carboxyamino-1-(5-phospho-D-ribosyl)imidazole. Reaction R07404.
7) 5-Carboxyamino-1-(5-phospho-D-ribosyl)imidazole <=> 1-(5-Phospho-D-ribosyl)-5-amino-4-imidazolecarboxylate. Reaction R07405.
  Alternative to steps 6-7: Aminoimidazole ribotide <=> 1-(5-Phospho-D-ribosyl)-5-amino-4-imidazolecarboxylate. 1-(5-Phospho-D-ribosyl)-5-amino-4-imidazolecarboxylate <=> Aminoimidazole ribotide + CO2 (R04209, EC 4.1.1.21). Catalysed by phosphoribosylaminoimidazole carboxylase / phosphoribosylaminoimidazole-succinocarboxamide synthase: 104280921.
8) 1-(5-Phospho-D-ribosyl)-5-amino-4-imidazolecarboxylate <=> 1-(5'-Phosphoribosyl)-5-amino-4-(N-succinocarboxamide)-imidazole. ATP + 1-(5-Phospho-D-ribosyl)-5-amino-4-imidazolecarboxylate + L-Aspartate <=> ADP + Orthophosphate + 1-(5'-Phosphoribosyl)-5-amino-4-(N-succinocarboxamide)-imidazole (R04591, EC 6.3.2.6). Catalysed by phosphoribosylaminoimidazole carboxylase / phosphoribosylaminoimidazole-succinocarboxamide synthase: 104280921.
9) 1-(5'-Phosphoribosyl)-5-amino-4-(N-succinocarboxamide)-imidazole <=> 1-(5'-Phosphoribosyl)-5-amino-4-imidazolecarboxamide. 1-(5'-Phosphoribosyl)-5-amino-4-(N-succinocarboxamide)-imidazole <=> Fumarate + 1-(5'-Phosphoribosyl)-5-amino-4-imidazolecarboxamide (R04559, EC 4.3.2.2). Catalysed by adenylosuccinate lyase: ADSL.
10) 1-(5'-Phosphoribosyl)-5-amino-4-imidazolecarboxamide <=> 1-(5'-Phosphoribosyl)-5-formamido-4-imidazolecarboxamide. 10-Formyltetrahydrofolate + 1-(5'-Phosphoribosyl)-5-amino-4-imidazolecarboxamide <=> Tetrahydrofolate + 1-(5'-Phosphoribosyl)-5-formamido-4-imidazolecarboxamide (R04560, EC 2.1.2.3). Catalysed by phosphoribosylaminoimidazolecarboxamide formyltransferase / IMP cyclohydrolase: ATIC (104276953).
11) 1-(5'-Phosphoribosyl)-5-formamido-4-imidazolecarboxamide <=> IMP. IMP + H2O <=> 1-(5'-Phosphoribosyl)-5-formamido-4-imidazolecarboxamide (R01127, EC 3.5.4.10). Catalysed by phosphoribosylaminoimidazolecarboxamide formyltransferase / IMP cyclohydrolase: ATIC.

Lysine degradation, lysine => saccharopine => acetoacetyl-CoA (module M00032, partly present):
1) L-Lysine <=> N6-(L-1,3-Dicarboxypropyl)-L-lysine. N6-(L-1,3-Dicarboxypropyl)-L-lysine + NADP+ + H2O <=> L-Lysine + 2-Oxoglutarate + NADPH + H+ (R00716, EC 1.5.1.8). Catalysed by alpha-aminoadipic semialdehyde synthase: AASS (104274653).
2) N6-(L-1,3-Dicarboxypropyl)-L-lysine <=> L-2-Aminoadipate 6-semialdehyde. N6-(L-1,3-Dicarboxypropyl)-L-lysine + NAD+ + H2O <=> L-Glutamate + L-2-Aminoadipate 6-semialdehyde + NADH + H+ (R02313, EC 1.5.1.9). Catalysed by alpha-aminoadipic semialdehyde synthase: AASS.
3) L-2-Aminoadipate 6-semialdehyde <=> L-2-Aminoadipate. L-2-Aminoadipate 6-semialdehyde + NAD+ + H2O <=> L-2-Aminoadipate + NADH + H+ (R03102, EC 1.2.1.31). Catalysed by aldehyde dehydrogenase family 7 member A1: ALDH7A1. Alternatively: L-2-Aminoadipate 6-semialdehyde + NADP+ + H2O <=> L-2-Aminoadipate + NADPH + H+ (R03103, EC 1.2.1.31). Catalysed by aldehyde dehydrogenase family 7 member A1: ALDH7A1.
4) L-2-Aminoadipate <=> 2-Oxoadipate. L-2-Aminoadipate + 2-Oxoglutarate <=> 2-Oxoadipate + L-Glutamate (R01939, EC 2.6.1.39). Catalysed by kynurenine/2-aminoadipate aminotransferase: AADAT (104269996).
5) 2-Oxoadipate + Enzyme N6-(lipoyl)lysine => [Dihydrolipoyllysine-residue succinyltransferase] S-glutaryldihydrolipoyllysine. 2-Oxoadipate + Enzyme N6-(lipoyl)lysine <=> [Dihydrolipoyllysine-residue succinyltransferase] S-glutaryldihydrolipoyllysine + CO2 (R01940, EC 1.2.4.-). Catalysed by 2-oxoadipate dehydrogenase E1 component: DHTKD1 (104267826). Alternatively: 2-Oxoadipate + Thiamin diphosphate <=> 4-Carboxy-1-hydroxybutyryl-ThPP + CO2 (R13166, EC 1.2.4.-). Catalysed by 2-oxoadipate dehydrogenase E1 component: DHTKD1. Then: 4-Carboxy-1-hydroxybutyryl-ThPP + Enzyme N6-(lipoyl)lysine <=> [Dihydrolipoyllysine-residue succinyltransferase] S-glutaryldihydrolipoyllysine + Thiamin diphosphate (R13167, EC 1.2.4.-). Catalysed by 2-oxoadipate dehydrogenase E1 component: DHTKD1.
6) [Dihydrolipoyllysine-residue succinyltransferase] S-glutaryldihydrolipoyllysine => Glutaryl-CoA. Glutaryl-CoA + Enzyme N6-(dihydrolipoyl)lysine <=> CoA + [Dihydrolipoyllysine-residue succinyltransferase] S-glutaryldihydrolipoyllysine (R02571, EC 2.3.1.61). Catalysed by 2-oxoglutarate dehydrogenase E2 component (dihydrolipoamide succinyltransferase): DLST.
  Alternative to steps 5-6: 2-Oxoadipate <=> Glutaryl-CoA. 2-Oxoadipate + CoA + NAD+ <=> Glutaryl-CoA + CO2 + NADH + H+ (R01933, EC 1.2.1.-). Catalysed by dihydrolipoyl dehydrogenase: DLD; 2-oxoglutarate dehydrogenase E2 component (dihydrolipoamide succinyltransferase): DLST; 2-oxoadipate dehydrogenase E1 component: DHTKD1.
7) New starting compound: Enzyme N6-(dihydrolipoyl)lysine <=> Enzyme N6-(lipoyl)lysine. Reaction R07618 (DLD), as in step 3 of module M00011.
8) From the product of step 6: Glutaryl-CoA <=> Crotonoyl-CoA. Reaction R02488.
9) Crotonoyl-CoA <=> (S)-3-Hydroxybutanoyl-CoA. Reaction R03026 (EHHADH, HADHA), as in step 26 of module M00087.
10) (S)-3-Hydroxybutanoyl-CoA <=> Acetoacetyl-CoA. Reaction R01975 (HADH, EHHADH), as in step 27 of module M00087.

Leucine degradation, leucine => acetoacetate + acetyl-CoA (module M00036, partly present):
1) L-Leucine <=> 4-Methyl-2-oxopentanoate. L-Leucine + 2-Oxoglutarate <=> 4-Methyl-2-oxopentanoate + L-Glutamate (R01090, EC 2.6.1.42). Catalysed by branched-chain amino acid aminotransferase: BCAT1 (104270161).
2) 4-Methyl-2-oxopentanoate + Enzyme N6-(lipoyl)lysine => [Dihydrolipoyllysine-residue (2-methylpropanoyl)transferase] S-(3-methylbutanoyl)dihydrolipoyllysine. 4-Methyl-2-oxopentanoate + Thiamin diphosphate <=> 3-Methyl-1-hydroxybutyl-ThPP + CO2 (R07601, EC 1.2.4.4). Catalysed by 2-oxoisovalerate dehydrogenase E1 component subunit beta: BCKDHB (104275075). Then: 3-Methyl-1-hydroxybutyl-ThPP + Enzyme N6-(lipoyl)lysine <=> [Dihydrolipoyllysine-residue (2-methylpropanoyl)transferase] S-(3-methylbutanoyl)dihydrolipoyllysine + Thiamin diphosphate (R07602, EC 1.2.4.4). Catalysed by 2-oxoisovalerate dehydrogenase E1 component subunit beta: BCKDHB.
3) [Dihydrolipoyllysine-residue (2-methylpropanoyl)transferase] S-(3-methylbutanoyl)dihydrolipoyllysine <=> 3-Methylbutanoyl-CoA + Enzyme N6-(dihydrolipoyl)lysine. 3-Methylbutanoyl-CoA + Enzyme N6-(dihydrolipoyl)lysine <=> CoA + [Dihydrolipoyllysine-residue (2-methylpropanoyl)transferase] S-(3-methylbutanoyl)dihydrolipoyllysine (R04097, EC 2.3.1.168). Catalysed by 2-oxoisovalerate dehydrogenase E2 component (dihydrolipoyl transacylase): DBT (104273899).
4) Enzyme N6-(dihydrolipoyl)lysine <=> Enzyme N6-(lipoyl)lysine. Reaction R07618 (DLD), as in step 3 of module M00011.
5) From the product of step 3: 3-Methylbutanoyl-CoA <=> 3-Methylcrotonyl-CoA. 3-Methylbutanoyl-CoA + FAD <=> 3-Methylcrotonyl-CoA + FADH2 (R04095, EC 1.3.8.4, 1.3.8.7). Catalysed by acyl-CoA dehydrogenase: 104271759; isovaleryl-CoA dehydrogenase: IVD (104271016).
6) 3-Methylcrotonyl-CoA <=> 3-Methylglutaconyl-CoA. ATP + 3-Methylcrotonyl-CoA + HCO3- <=> ADP + Orthophosphate + 3-Methylglutaconyl-CoA (R04138, EC 6.4.1.4). Catalysed by 3-methylcrotonyl-CoA carboxylase alpha subunit: MCCC1 (104270786); 3-methylcrotonyl-CoA carboxylase beta subunit: 104276685, MCCC2 (104277623).
7) 3-Methylglutaconyl-CoA <=> (S)-3-Hydroxy-3-methylglutaryl-CoA. Reaction R02085.
8) (S)-3-Hydroxy-3-methylglutaryl-CoA <=> Acetoacetate. (S)-3-Hydroxy-3-methylglutaryl-CoA <=> Acetyl-CoA + Acetoacetate (R01360, EC 4.1.3.4). Catalysed by hydroxymethylglutaryl-CoA lyase: HMGCL (104267356), 104274681.

GPI-anchor biosynthesis, core oligosaccharide (module M00065, partly present):
1) 1-Phosphatidyl-D-myo-inositol <=> (GlcNAc)1 (Ino-P)1. UDP-N-acetyl-D-glucosamine + 1-Phosphatidyl-D-myo-inositol <=> UDP + G00143 (R05916, EC 2.4.1.198). Catalysed by phosphatidylinositol N-acetylglucosaminyltransferase subunit A: PIGA (104277037); phosphatidylinositol N-acetylglucosaminyltransferase subunit H: PIGH (104273009); phosphatidylinositol N-acetylglucosaminyltransferase subunit Q: PIGQ (104275057); phosphatidylinositol N-acetylglucosaminyltransferase subunit P: PIGP (104267788); dolichol phosphate-mannose biosynthesis regulatory protein: DPM2 (104269271); phosphatidylinositol N-acetylglucosaminyltransferase subunit Y: PIGY (104275311).
2) (GlcNAc)1 (Ino-P)1 <=> (GlcN)1 (Ino-P)1. Reaction R05917.
3) (GlcN)1 (Ino-P)1 <=> (GlcN)1 (Ino(acyl)-P)1. G00144 + Palmitoyl-CoA <=> G00145 + CoA (R05918, EC 2.3.-.-). Catalysed by glucosaminylphosphatidylinositol acyltransferase: PIGW (104266996).
4) (GlcN)1 (Ino(acyl)-P)1 <=> (GlcN)1 (Ino(acyl)-P)1 (Man)1. Dolichyl phosphate D-mannose + G00145 <=> Dolichyl phosphate + G00146 (R05919, EC 2.4.1.-). Catalysed by GPI mannosyltransferase 1 subunit M: PIGM (104277006); GPI mannosyltransferase 1 subunit X: PIGX (104268443).
5) (GlcN)1 (Ino(acyl)-P)1 (Man)1 <=> (GlcN)1 (Ino(acyl)-P)1 (Man)2. G00146 + Dolichyl phosphate D-mannose <=> G13128 + Dolichyl phosphate (R12350, EC 2.4.1.-). Catalysed by GPI mannosyltransferase 2: PIGV (104269170).
6) (GlcN)1 (Ino(acyl)-P)1 (Man)2 <=> (GlcN)1 (Ino(acyl)-P)1 (Man)2 (EtN)1 (P)1. G13128 + Phosphatidylethanolamine <=> G00148 + 1,2-Diacyl-sn-glycerol (R12351, EC 2.7.-.-). Catalysed by GPI ethanolamine phosphate transferase 1: PIGN (104271293).
7) (GlcN)1 (Ino(acyl)-P)1 (Man)2 (EtN)1 (P)1 <=> (GlcN)1 (Ino(acyl)-P)1 (Man)3 (EtN)1 (P)1. Dolichyl phosphate D-mannose + G00148 <=> Dolichyl phosphate + G00149 (R05922, EC 2.4.1.-). Catalysed by GPI mannosyltransferase 3: PIGB (104273935).
8) (GlcN)1 (Ino(acyl)-P)1 (Man)3 (EtN)1 (P)1 <=> (GlcN)1 (Ino(acyl)-P)1 (Man)3 (EtN)2 (P)2. Phosphatidylethanolamine + G00149 <=> 1,2-Diacyl-sn-glycerol + G13044 (R08107, EC 2.7.-.-). Catalysed by GPI ethanolamine phosphate transferase 2/3 subunit F: PIGF (104271685); GPI ethanolamine phosphate transferase 3 subunit O: PIGO (104275452).
9) (GlcN)1 (Ino(acyl)-P)1 (Man)3 (EtN)2 (P)2 <=> (GlcN)1 (Ino(acyl)-P)1 (Man)3 (EtN)3 (P)3. Phosphatidylethanolamine + G13044 <=> 1,2-Diacyl-sn-glycerol + G13152 (R12702, EC 2.7.-.-). Catalysed by GPI ethanolamine phosphate transferase 2/3 subunit F: PIGF.

Photorespiration (module M00532, partly present):
1) D-Ribulose 1,5-bisphosphate <=> 2-Phosphoglycolate + 3-Phospho-D-glycerate. Reaction R03140.
2) 2-Phosphoglycolate <=> Glycolate. Reaction R01334.
3) Glycolate + Oxygen <=> Glyoxylate + Hydrogen peroxide (R00475, EC 1.1.3.15). Catalysed by (S)-2-hydroxy-acid oxidase: HAO2 (104268361), HAO1 (104275744).
4) Hydrogen peroxide => Oxygen. 2 Hydrogen peroxide <=> Oxygen + 2 H2O (R00009, EC 1.11.1.6). Catalysed by catalase: CAT (104267737).
5) From the product of step 3: Glyoxylate + L-Glutamate <=> 2-Oxoglutarate + Glycine. Glycine + 2-Oxoglutarate <=> Glyoxylate + L-Glutamate (R00372, EC 2.6.1.44). Catalysed by alanine-glyoxylate transaminase / (R)-3-amino-2-methylpropionate-pyruvate transaminase: AGXT2 (104267461); alanine-glyoxylate transaminase / serine-glyoxylate transaminase / serine-pyruvate transaminase: AGXT (104269946).
  Alternative to step 5: Glyoxylate <=> Glycine. L-Alanine + Glyoxylate <=> Pyruvate + Glycine (R00369, EC 2.6.1.44). Catalysed by alanine-glyoxylate transaminase / (R)-3-amino-2-methylpropionate-pyruvate transaminase: AGXT2; alanine-glyoxylate transaminase / serine-glyoxylate transaminase / serine-pyruvate transaminase: AGXT.
6) Glycine <=> L-Serine. Reaction R00945 (SHMT1), as in step 1 of module M00141.
7) L-Serine + Glyoxylate <=> Hydroxypyruvate + Glycine (R00588, EC 2.6.1.45). Catalysed by alanine-glyoxylate transaminase / serine-glyoxylate transaminase / serine-pyruvate transaminase: AGXT.
8) Hydroxypyruvate <=> D-Glycerate. D-Glycerate + NAD+ <=> Hydroxypyruvate + NADH + H+ (R01388, EC 1.1.1.81). Catalysed by glyoxylate/hydroxypyruvate reductase: GRHPR (104279526). Alternatively: D-Glycerate + NADP+ <=> Hydroxypyruvate + NADPH + H+ (R01392, EC 1.1.1.79, 1.1.1.81). Catalysed by glyoxylate/hydroxypyruvate reductase: GRHPR.
9) D-Glycerate <=> 3-Phospho-D-glycerate. Reaction R01514.
10) From the product of step 7: Glycine <=> Ammonia. Glycine + Tetrahydrofolate + NAD+ <=> 5,10-Methylenetetrahydrofolate + Ammonia + CO2 + NADH + H+ (R01221, EC 1.4.1.27). Catalysed by glycine cleavage system P protein (glycine dehydrogenase): GLDC (104275621); dihydrolipoyl dehydrogenase: DLD; glycine cleavage system H protein: GCSH (104276278).

N-glycan biosynthesis, complex type (module M00075, partly present):
1) (GlcNAc)3 (Man)5 (Asn)1 <=> (GlcNAc)3 (Man)3 (Asn)1. G00013 + 2 H2O <=> G00014 + 2 alpha-D-Mannose (R05984, EC 3.2.1.114). Catalysed by alpha-mannosidase II: 104279066.
2) (GlcNAc)3 (Man)3 (Asn)1 <=> (GlcNAc)4 (Man)3 (Asn)1. UDP-N-acetyl-D-glucosamine + G00014 <=> UDP + G00015 (R05985, EC 2.4.1.143). Catalysed by alpha-1,6-mannosyl-glycoprotein beta-1,2-N-acetylglucosaminyltransferase: MGAT2 (104269239).
3) (GlcNAc)4 (Man)3 (Asn)1 <=> (GlcNAc)5 (Man)3 (Asn)1. UDP-N-acetyl-D-glucosamine + G00015 <=> UDP + G00019 (R05986, EC 2.4.1.144). Catalysed by beta-1,4-mannosyl-glycoprotein beta-1,4-N-acetylglucosaminyltransferase: MGAT3 (104274902).
4) From the product of step 2: (GlcNAc)4 (Man)3 (Asn)1 <=> (GlcNAc)5 (Man)3 (Asn)1. UDP-N-acetyl-D-glucosamine + G00015 <=> UDP + G00020 (R05987, EC 2.4.1.145). Catalysed by alpha-1,3-mannosylglycoprotein beta-1,4-N-acetylglucosaminyltransferase A/B: MGAT4A (104272178), 104273107, MGAT4B (104273793).
5) (GlcNAc)5 (Man)3 (Asn)1 <=> (GlcNAc)6 (Man)3 (Asn)1. UDP-N-acetyl-D-glucosamine + G00020 <=> UDP + G00021 (R05991, EC 2.4.1.155). Catalysed by mannosyl alpha-1,6-glycoprotein beta-1,6-N-acetyl-glucosaminyltransferase, isozyme B: 104278317.
6) (GlcNAc)6 (Man)3 (Asn)1 <=> (GlcNAc)7 (Man)3 (Asn)1. UDP-N-acetyl-D-glucosamine + G00021 <=> UDP + G00022 (R05992, EC 2.4.1.201). Catalysed by alpha-1,3-mannosylglycoprotein beta-1,4-N-acetylglucosaminyltransferase C: MGAT4C (104271804), 104277772.
7) From the product of step 2: (GlcNAc)4 (Man)3 (Asn)1 <=> Core fucose. Reaction R05988.
8) Core fucose <=> (Gal)2 (GlcNAc)4 (LFuc)1 (Man)3 (Asn)1. 2 UDP-D-galactose + Core fucose <=> 2 UDP + G00017 (R05989, EC 2.4.1.38). Catalysed by beta-1,4-galactosyltransferase 1: 104277655; beta-1,4-galactosyltransferase 2: 104279104; beta-1,4-galactosyltransferase 3: B4GALT3 (104278919).
9) (Gal)2 (GlcNAc)4 (LFuc)1 (Man)3 (Asn)1 <=> DS 3. 2 CMP-N-acetylneuraminate + G00017 <=> 2 CMP + DS 3 (R05990, EC 2.4.3.1). Catalysed by beta-galactoside alpha-2,6-sialyltransferase (sialyltransferase 1): ST6GAL1 (104274345).

O-glycan biosynthesis, mannose type (core M3) (module M00872, partly present):
1) Dolichyl phosphate D-mannose + [Protein]-L-serine <=> (Man)1 (Ser/Thr)1. Dolichyl phosphate D-mannose + [Protein]-L-serine <=> Dolichyl phosphate + G13027 (R07620, EC 2.4.1.109). Catalysed by dolichyl-phosphate-mannose-protein mannosyltransferase: POMT1 (104271798), POMT2 (104274494).
2) (Man)1 (Ser/Thr)1 <=> (GlcNAc)1 (Man)1 (Ser/Thr)1. UDP-N-acetyl-D-glucosamine + G13027 <=> UDP + G13087 (R11407, EC 2.4.1.312). Catalysed by protein O-mannose beta-1,4-N-acetylglucosaminyltransferase: POMGNT2 (104269607).
3) (GlcNAc)1 (Man)1 (Ser/Thr)1 <=> O-mannose core M3. G13087 + UDP-N-acetyl-D-galactosamine <=> O-mannose core M3 + UDP (R12292, EC 2.4.1.313). Catalysed by beta-1,3-N-acetylgalactosaminyltransferase 2: 104268702.
4) O-mannose core M3 <=> Phospho-core M3. O-mannose core M3 + ATP <=> Phospho-core M3 + ADP (R12293, EC 2.7.1.183). Catalysed by glycoprotein-mannosyl O6-kinase: POMK (104266994).
5) New starting compound: CTP + D-Ribitol 5-phosphate <=> CDP-ribitol. Reaction R02921.
6) CDP-ribitol + Phospho-core M3 <=> (GalNAc)1 (GlcNAc)1 (Man)1 (Rib-ol)1 (P)2 (Ser/Thr)1. Phospho-core M3 + CDP-ribitol <=> G13093 + CMP (R12294, EC 2.7.8.-). Catalysed by fukutin: FKTN (104276541).
7) (GalNAc)1 (GlcNAc)1 (Man)1 (Rib-ol)1 (P)2 (Ser/Thr)1 <=> (GalNAc)1 (GlcNAc)1 (Man)1 (Rib-ol)2 (P)3 (Ser/Thr)1. Reaction R12295.
8) (GalNAc)1 (GlcNAc)1 (Man)1 (Rib-ol)2 (P)3 (Ser/Thr)1 <=> (GalNAc)1 (GlcNAc)1 (Man)1 (Rib-ol)2 (Xyl)1 (P)3 (Ser/Thr)1. UDP-D-xylose + G13094 <=> UDP + G13095 (R12244, EC 2.4.2.61). Catalysed by alpha-dystroglycan beta1,4-xylosyltransferase: RXYLT1 (104268716).
9) (GalNAc)1 (GlcNAc)1 (Man)1 (Rib-ol)2 (Xyl)1 (P)3 (Ser/Thr)1 <=> (GalNAc)1 (GlcA)1 (GlcNAc)1 (Man)1 (Rib-ol)2 (Xyl)1 (P)3 (Ser/Thr)1. Reaction R12296.
10) (GalNAc)1 (GlcA)1 (GlcNAc)1 (Man)1 (Rib-ol)2 (Xyl)1 (P)3 (Ser/Thr)1 <=> (GalNAc)1 (GlcA)1 (GlcNAc)1 (Man)1 (Rib-ol)2 (Xyl)2 (P)3 (Ser/Thr)1. G13096 + UDP-D-xylose <=> G13097 + UDP (R12297, EC 2.4.2.-). Catalysed by glycosyltransferase-like protein LARGE: 104273327, 104276379.
11) (GalNAc)1 (GlcA)1 (GlcNAc)1 (Man)1 (Rib-ol)2 (Xyl)2 (P)3 (Ser/Thr)1 <=> (GalNAc)1 (GlcA)2 (GlcNAc)1 (Man)1 (Rib-ol)2 (Xyl)2 (P)3 (Ser/Thr)1. G13097 + UDP-D-glucuronate <=> G13098 + UDP (R12298, EC 2.4.1.-). Catalysed by glycosyltransferase-like protein LARGE: 104273327, 104276379.

Tetrahydrofolate biosynthesis, GTP => THF (module M00126, partly present):
1) GTP <=> Formamidopyrimidine nucleoside triphosphate. Reaction R00428 (GCH1), as in step 1 of module M00842.
2) Formamidopyrimidine nucleoside triphosphate <=> 2,5-Diaminopyrimidine nucleoside triphosphate. Reaction R05046 (GCH1), as in step 2 of module M00842.
3) 2,5-Diaminopyrimidine nucleoside triphosphate <=> 2,5-Diamino-6-(5'-triphosphoryl-3',4'-trihydroxy-2'-oxopentyl)-amino-4-oxopyrimidine. Reaction R05048 (GCH1), as in step 3 of module M00842.
4) 2,5-Diamino-6-(5'-triphosphoryl-3',4'-trihydroxy-2'-oxopentyl)-amino-4-oxopyrimidine <=> 7,8-Dihydroneopterin 3'-triphosphate. Reaction R04639 (GCH1), as in step 4 of module M00842.
5) 7,8-Dihydroneopterin 3'-triphosphate <=> Dihydroneopterin phosphate. Reaction R04638.
